# Cardiolipin Biosynthesis CL(10:0/16:0/i-19:0/23:0) (SMP0178343)

Organism: Homo sapiens
Category: Metabolite Pathway / Metabolic

## Description
Cardiolipin (CL) is an important component of the inner mitochondrial membrane where it constitutes about 20% of the total lipid composition. It is essential for the optimal function of numerous enzymes that are involved in mitochondrial energy metabolism (Wikipedia). Cardiolipin biosynthesis occurs mainly in the mitochondria, but there also exists an alternative synthesis route for CDP-diacylglycerol that takes place in the endoplasmic reticulum. This second route may supplement this pathway. All membrane-localized enzymes are coloured dark green in the image. First, dihydroxyacetone phosphate (or glycerone phosphate) from glycolysis is used by the cytosolic enzyme glycerol-3-phosphate dehydrogenase [NAD(+)] to synthesize sn-glycerol 3-phosphate. Second, the mitochondrial outer membrane enzyme glycerol-3-phosphate acyltransferase esterifies an acyl-group to the sn-1 position of sn-glycerol 3-phosphate to form 1-acyl-sn-glycerol 3-phosphate (lysophosphatidic acid or LPA). Third, the enzyme 1-acyl-sn-glycerol-3-phosphate acyltransferase converts LPA into phosphatidic acid (PA or 1,2-diacyl-sn-glycerol 3-phosphate) by esterifying an acyl-group to the sn-2 position of the glycerol backbone. PA is then transferred to the inner mitochondrial membrane to continue cardiolipin synthesis. Fourth, magnesium-dependent phosphatidate cytidylyltransferase catalyzes the conversion of PA into CDP-diacylglycerol. Fifth, CDP-diacylglycerol--glycerol-3-phosphate 3-phosphatidyltransferase synthesizes phosphatidylglycerophosphate (PGP). Sixth, phosphatidylglycerophosphatase and protein-tyrosine phosphatase dephosphorylates PGP to form phosphatidylglycerol (PG). Last, cardiolipin synthase catalyzes the synthesis of cardiolipin by transferring a phosphatidyl group from a second CDP-diacylglycerol to PG. It requires a divalent metal cation cofactor.

## References
PMID 16678169, PMID 21173190, PMID 22409430, PMID 16460752, PMID 24549054, PMID 7772607, PMID 14702039, PMID 17974005